2702.191 (emmamglass/PATHGENN): Glycerolipid metabolism
Organism: Gardnerella vaginalis
6 reactions and 7 genes.
The model file names no subsystems; reactions are grouped by the subsystem or pathway that their identifiers have in BiGG, VMH, KEGG or MetaCyc, so a group may be only a fragment of its pathway.
Gene identifiers with a prefix, such as pbw:D172_005850, appear to be sequence matches in KEGG and can belong to other species.

reaction | equation | compartment | EC | gene rule | PMID
rxn15315_c: Triacylglycerol acylhydrolase | Triglyceride + H2O <=> 1,2-Diacyl-sn-glycerol + Fatty acid + H+ | cytosol | 3.1.1.3 | pbw:D172_005850 | -
rxn00610_c: Sn-Glycerol-3-Phosphate Phosphohydrolase | Glycerol-3-phosphate + H2O => Glycerol + Phosphate | cytosol | 3.1.3.21 | gvh:HMPREF9231_0959 or goq:ACH46_11765 | -
rxn06850_c: Phosphatidylglycerol:Membrane-Derived-Oligosaccharide-D-Glucose Glycerophosphotransferase | Diglucosyl-diacylglycerol + Phosphatidylglycerol <=> Glycerophosphoglycoglycerolipid + 1,2-Diacyl-sn-glycerol | cytosol | 2.7.8.20 | ctet:BN906_02139 | -
rxn15536_c: Diacylglycerol Acylhydrolase | 1,2-Diacyl-sn-glycerol + H2O <=> Carboxylic acid + Glyceride + H+ | cytosol | 3.1.1.3, 3.1.1.79 | pbw:D172_005850 | -
rxn06139_c: ATP:1,2-diacylglycerol 3-phosphotransferase | ATP + 1,2-Diacyl-sn-glycerol <=> 1,2-diacyl-sn-glycerol 3-phosphate + ADP + H+ | cytosol | 2.7.1.107 | apr:Apre_0330 or bdn:BBDE_0462 | -
rxn06219_c: UDPglucose:1,2-diacylglycerol 3-D-glucosyltransferase | UDP-glucose + 1,2-Diacyl-sn-glycerol <=> Glcbeta1->3acyl2Gro + UDP | cytosol | 2.4.1.157, 2.4.1.336 | gvg:HMPREF0421_20434 | -